Path2Models BMID000000141713: genome-scale metabolic model of Ureaplasma urealyticum serovar 10 (strain ATCC 33699 / Western)
Generated automatically from KEGG and MetaCyc with the SuBliMinaL Toolbox for the Path2Models project (PMID 24180668). The file also holds 296 placeholder transport steps without genes, one for each metabolite, which are not listed.

The model has 186 reactions, 535 metabolites and 100 genes. Metabolites by compartment: intracellular 252, extracellular 250, biomass 33.
The model assigns no subsystems; reactions are grouped by the KEGG pathway of their KEGG reaction, so a group may be only a fragment of its pathway. Arrows are two-way because the pipeline did not curate directions.

Subsystems (reactions, genes):
- Pyrimidine metabolism: 39, 22
- Purine metabolism: 35, 24
- Aminoacyl-tRNA biosynthesis: 23, 25
- One carbon pool by folate: 13, 4
- Glycolysis / Gluconeogenesis: 11, 8
- Pentose phosphate pathway: 11, 8
- Carbon fixation in photosynthetic organisms: 9, 7
- Nicotinate and nicotinamide metabolism: 9, 5
- Methane metabolism: 8, 7
- Glycerophospholipid metabolism: 8, 7
- Fructose and mannose metabolism: 7, 4
- Pyruvate metabolism: 6, 3
- Carbon fixation pathways in prokaryotes: 6, 5
- Folate biosynthesis: 6, 1
- Selenocompound metabolism: 5, 3
- Glycerolipid metabolism: 5, 4
- Cysteine and methionine metabolism: 4, 3
- Porphyrin and chlorophyll metabolism: 4, 3
- Galactose metabolism: 4, 1
- Glutathione metabolism: 3, 2
- Riboflavin metabolism: 3, 1
- Alanine, aspartate and glutamate metabolism: 3, 1
- Taurine and hypotaurine metabolism: 2, 2
- Arachidonic acid metabolism: 2, 1
- Propanoate metabolism: 2, 2
- Thiamine metabolism: 2, 2
- Cyanoamino acid metabolism: 2, 1
- Glycine, serine and threonine metabolism: 1, 1
- Inositol phosphate metabolism: 1, 1
- Pentose and glucuronate interconversions: 1, 1
- Amino sugar and nucleotide sugar metabolism: 1, 1
- Arginine and proline metabolism: 1, 3
- Atrazine degradation: 1, 3
- Terpenoid backbone biosynthesis: 1, 1
- Glyoxylate and dicarboxylate metabolism: 1, 1
- Biosynthesis of ansamycins: 1, 1
- Reactions with no subsystem: 1, 0

Biomass reaction BIOMASS_REACTION: glycine + L-tyrosine zwitterion + L-aspartate(1-) + L-lysinium(1+) + L-threonine zwitterion + L-isoleucine zwitterion + L-leucine zwitterion + L-valine zwitterion + L-argininium(1+) + L-asparagine zwitterion + glutamate(1-) + L-glutamine zwitterion + L-proline + L-histidine zwitterion + L-alanine zwitterion + L-serine + L-cysteine zwitterion + L-methionine zwitterion + L-phenylalanine + L-tryptophan zwitterion + AMP + GMP(3-) + CMP + UMP(2-) + dAMP + dGMP(2-) + dCMP(2-) + dTMP + glycogen + ATP => ADP + phosphate + biomass